# Biotin metabolism - Calothrix sp. NIES-3974
KEGG pathway cals00780
Organism: Calothrix sp. NIES-3974 (Prokaryotes > Bacteria > Cyanobacteriota > Calothrix)
Genes are placed on KEGG's reference pathway by orthology. The organism may not use every step.
Class: Metabolism > Metabolism of cofactors and vitamins

Biotin biosynthesis, BioU pathway, pimeloyl-ACP/CoA => biotin (module M00950, complete in this genome)
Step 1: Pimeloyl-[acyl-carrier protein] => 8-Amino-7-oxononanoate. Pimeloyl-[acyl-carrier protein] + L-Alanine <=> 8-Amino-7-oxononanoate + Acyl-carrier protein + CO2 (R10124, EC 2.3.1.47). Catalysed by 8-amino-7-oxononanoate synthase: NIES3974_36760.
Step 2: New starting compound: Pimeloyl-CoA => 8-Amino-7-oxononanoate. Pimeloyl-CoA + L-Alanine <=> 8-Amino-7-oxononanoate + CoA + CO2 (R03210, EC 2.3.1.47). Catalysed by 8-amino-7-oxononanoate synthase: NIES3974_36760.
Step 3: 8-Amino-7-oxononanoate => 8-Amino-7-(carboxyamino)nonanoate. 8-Amino-7-oxononanoate + Protein lysine + CO2 <=> 8-Amino-7-(carboxyamino)nonanoate + [Protein]-(S)-2-amino-6-oxohexanoate (R12935, EC 2.6.1.121). Catalysed by 8-amino-7-oxononanoate carboxylating dehydrogenase: NIES3974_43750.
Step 4: 8-Amino-7-(carboxyamino)nonanoate => Dethiobiotin. 8-Amino-7-(carboxyamino)nonanoate + ATP <=> Dethiobiotin + ADP + Orthophosphate (R12934, EC 6.3.3.3). Catalysed by dethiobiotin synthetase: NIES3974_05600.
Step 5: Dethiobiotin => Biotin. Dethiobiotin + Sulfur donor + 2 S-Adenosyl-L-methionine + 2 e- + 2 H+ <=> Biotin + 2 L-Methionine + 2 5'-Deoxyadenosine (R01078, EC 2.8.1.6). Catalysed by biotin synthase: NIES3974_05280.

Pimeloyl-ACP biosynthesis, BioC-BioH pathway, malonyl-ACP => pimeloyl-ACP (module M00572, partly present)
Step 1: Malonyl-[acyl-carrier protein] => Malonyl-[acp] methyl ester. Reaction R09543. No gene is listed for this step.
Step 2: Malonyl-[acp] methyl ester => 3-Ketoglutaryl-[acp] methyl ester. Malonyl-[acp] methyl ester + Malonyl-[acyl-carrier protein] <=> 3-Ketoglutaryl-[acp] methyl ester + CO2 + Acyl-carrier protein (R10115, EC 2.3.1.179). Catalysed by 3-oxoacyl-[acyl-carrier-protein] synthase II: NIES3974_26290, NIES3974_11710.
Step 3: 3-Ketoglutaryl-[acp] methyl ester => 3-Hydroxyglutaryl-[acp] methyl ester. 3-Ketoglutaryl-[acp] methyl ester + NADPH + H+ <=> 3-Hydroxyglutaryl-[acp] methyl ester + NADP+ (R10116, EC 1.1.1.100). Catalysed by 3-oxoacyl-[acyl-carrier protein] reductase: fabG (NIES3974_45670).
Step 4: 3-Hydroxyglutaryl-[acp] methyl ester => Enoylglutaryl-[acp] methyl ester. 3-Hydroxyglutaryl-[acp] methyl ester <=> Enoylglutaryl-[acp] methyl ester + H2O (R10117, EC 4.2.1.59). Catalysed by 3-hydroxyacyl-[acyl-carrier-protein] dehydratase: fabZ (NIES3974_17040).
Step 5: Enoylglutaryl-[acp] methyl ester => Glutaryl-[acp] methyl ester. Enoylglutaryl-[acp] methyl ester + NADPH + H+ <=> Glutaryl-[acp] methyl ester + NADP+ (R10118, EC 1.3.1.10). Catalysed by enoyl-[acyl-carrier protein] reductase I: NIES3974_07620.
Step 6: Glutaryl-[acp] methyl ester => 3-Ketopimeloyl-[acp] methyl ester. Glutaryl-[acp] methyl ester + Malonyl-[acyl-carrier protein] <=> 3-Ketopimeloyl-[acp] methyl ester + CO2 + Acyl-carrier protein (R10119, EC 2.3.1.179). Catalysed by 3-oxoacyl-[acyl-carrier-protein] synthase II: NIES3974_26290, NIES3974_11710.
Step 7: 3-Ketopimeloyl-[acp] methyl ester => 3-Hydroxypimeloyl-[acp] methyl ester. 3-Ketopimeloyl-[acp] methyl ester + NADPH + H+ <=> 3-Hydroxypimeloyl-[acp] methyl ester + NADP+ (R10120, EC 1.1.1.100). Catalysed by 3-oxoacyl-[acyl-carrier protein] reductase: fabG.
Step 8: 3-Hydroxypimeloyl-[acp] methyl ester => Enoylpimeloyl-[acp] methyl ester. 3-Hydroxypimeloyl-[acp] methyl ester <=> Enoylpimeloyl-[acp] methyl ester + H2O (R10121, EC 4.2.1.59). Catalysed by 3-hydroxyacyl-[acyl-carrier-protein] dehydratase: fabZ.
Step 9: Enoylpimeloyl-[acp] methyl ester => Pimeloyl-[acyl-carrier protein] methyl ester. Enoylpimeloyl-[acp] methyl ester + NADPH + H+ <=> Pimeloyl-[acyl-carrier protein] methyl ester + NADP+ (R10122, EC 1.3.1.10). Catalysed by enoyl-[acyl-carrier protein] reductase I: NIES3974_07620.
Step 10: Pimeloyl-[acyl-carrier protein] methyl ester => Pimeloyl-[acyl-carrier protein]. Reaction R09725. No gene is listed for this step.

Further reactions
  7,8-Diaminononanoate => Dethiobiotin. ATP + 7,8-Diaminononanoate + CO2 <=> ADP + Orthophosphate + Dethiobiotin (R03182, EC 6.3.3.3). Catalysed by dethiobiotin synthetase: NIES3974_05600.
  Biotin => Biotinyl-5'-AMP. ATP + Biotin <=> Diphosphate + Biotinyl-5'-AMP (R01074, EC 6.3.4.15). Catalysed by BirA family transcriptional regulator, biotin operon repressor / biotin---[acetyl-CoA-carboxylase] ligase: NIES3974_33700.
  Biotinyl-5'-AMP => Holo-[carboxylase]. Biotinyl-5'-AMP + Apo-[carboxylase] <=> AMP + Holo-[carboxylase] (R05145, EC 6.3.4.15). Catalysed by BirA family transcriptional regulator, biotin operon repressor / biotin---[acetyl-CoA-carboxylase] ligase: NIES3974_33700.

Modules complete in this genome
  Biotin biosynthesis, BioU pathway, pimeloyl-ACP/CoA => biotin (M00950)
